One subsystem of Complete_Halomonas (EnuhBlaise/Halomonas-elongata-Genome-Scale-Model), a genome-scale metabolic model of an organism or community that the file does not name: 6 reactions and 3 genes.
The model file names no subsystems; reactions are grouped by the subsystem or pathway that their identifiers have in BiGG, VMH, KEGG or MetaCyc, so a group may be only a fragment of its pathway.

1. Acetyl CoA C acyltransferase  decanoyl CoA, EC 2.3.1.16
   Acetyl-CoA + Decanoyl CoA ⇌ 3-Oxododecanoyl-CoA + CoA  (cytosol)

2. Acetyl CoA C acyltransferase  dodecanoyl CoA
   Acetyl-CoA + Dodecanoyl CoA n C120CoA ⇌ 3-Oxotetradecanoyl-CoA + CoA  (cytosol)

3. Acyl CoA dehydrogenase  2 methylbutnoyl CoA, EC 1.3.99.2
   O2 + 2 2-Methylbutanoyl-CoA → 2 H2O + 2 Trans-2-Methylbut-2-enoyl-CoA  (cytosol)
   Genes: fig_6666666_879901_peg_403

4. Acyl CoA dehydrogenase  decanoyl CoA, EC 1.1.1, 1.3.99.3
   NAD+ + Decanoyl CoA ⇌ Trans-Dec-2-enoyl-CoA + H+ + NADH  (cytosol)
   Genes: fig_6666666_879901_peg_403

5. Acyl CoA dehydrogenase  dodecanoyl CoA
   NAD+ + Dodecanoyl CoA n C120CoA ⇌ H+ + NADH + Trans Dodec 2 enoyl CoA  (cytosol)
   Genes: fig_6666666_879901_peg_403

6. B-ketoacyl synthetase (n-C14:0), EC 2.3.1.41
   Acetyl-CoA + 17 H+ + 6 Malonyl-CoA + 12 NADPH → 6 CO2 + 7 CoA + 5 H2O + 12 NADP+ + Tetradecanoate (n-C14:0)  (cytosol)
   Genes: fig_6666666_879901_peg_897 or (fig_6666666_879901_peg_3264 and fig_6666666_879901_peg_897)

Genes: fig_6666666_879901_peg_403, fig_6666666_879901_peg_897, fig_6666666_879901_peg_3264

Subsystem: Lipids